BL7 (wtscott31/megasphaera-mjr8396c-gem): glycolysis III (from glucose)
Organism: an organism or community that the file does not name
40 reactions and 10 genes.

1. 2-phospho-D-glycerate hydro-lyase (phosphoenolpyruvate-forming) (rxn00459_c0), EC 4.2.1.11
   2-Phospho-D-glycerate <=> H2O + Phosphoenolpyruvate  (cytosol)
   Genes: APHX01000005_1_33

2. ATP:pyruvate 2-O-phosphotransferase (rxn00148_c0), EC 2.7.1.40
   H+ + ADP + Phosphoenolpyruvate => Pyruvate + ATP  (cytosol)
   Genes: APHX01000015_1_1 or APHX01000095_1_1

3. GTP:pyruvate 2-O-phosphotransferase (rxn00304_c0), EC 2.7.1.40
   H+ + Phosphoenolpyruvate + GDP => Pyruvate + GTP  (cytosol)
   Genes: APHX01000015_1_1 or APHX01000095_1_1

4. CTP:pyruvate 2-O-phosphotransferase (rxn00411_c0), EC 2.7.1.40
   H+ + Phosphoenolpyruvate + CDP => Pyruvate + CTP  (cytosol)
   Genes: APHX01000015_1_1 or APHX01000095_1_1

5. CTP:D-fructose-6-phosphate 1-phosphotransferase (rxn00554_c0), EC 2.7.1.11
   CTP + D-fructose-6-phosphate => H+ + CDP + D-fructose-1,6-bisphosphate  (cytosol)

6. D-fructose-1,6-bisphosphate D-glyceraldehyde-3-phosphate-lyase (glycerone-phosphate-forming) (rxn00786_c0), EC 4.1.2.13
   D-fructose-1,6-bisphosphate <=> Glyceraldehyde3-phosphate + Glycerone-phosphate  (cytosol)
   Genes: APHX01000021_1_27

7. D-glyceraldehyde-3-phosphate aldose-ketose-isomerase (rxn00747_c0), EC 5.3.1.1
   Glyceraldehyde3-phosphate <=> Glycerone-phosphate  (cytosol)
   Genes: APHX01000049_1_18

8. Sedoheptulose 1,7-bisphosphate D-glyceraldehyde-3-phosphate-lyase (rxn01334_c0), EC 4.1.2.13
   Sedoheptulose 1,7-bisphosphate <=> Glycerone-phosphate + D-Erythrose4-phosphate  (cytosol)
   Genes: APHX01000021_1_27

9. D-Fructose 1-phosphate D-glyceraldehyde-3-phosphate-lyase (rxn01870_c0), EC 4.1.2.13
   D-fructose-1-phosphate <=> Glycerone-phosphate + D-Glyceraldehyde  (cytosol)
   Genes: APHX01000021_1_27

10. beta-D-fructose-1,6-bisphosphate D-glyceraldehyde-3-phosphate-lyase (glycerone-phosphate-forming) (rxn15116_c0), EC 4.1.2.13
   1,6-di-O-phosphonato-beta-D-fructofuranose <=> Glyceraldehyde3-phosphate + Glycerone-phosphate  (cytosol)
   Genes: APHX01000021_1_27

11. D-Glyceraldehyde-3-phosphate:NAD+ oxidoreductase(phosphorylating) (rxn00781_c0), EC 1.2.1.12
   Phosphate + NAD + Glyceraldehyde3-phosphate <=> H+ + NADH + 1,3-Bisphospho-D-glycerate  (cytosol)
   Genes: APHX01000049_1_23

12. ATP:3-phospho-D-glycerate 1-phosphotransferase (rxn01100_c0), EC 2.7.2.3
   ATP + 3-Phosphoglycerate <=> ADP + 1,3-Bisphospho-D-glycerate  (cytosol)
   Genes: APHX01000049_1_19

13. 3-phospho-D-glycerate 1,2-phosphomutase (rxn01216_c0), EC 5.4.2.11
   H+ + 1,3-Bisphospho-D-glycerate => DPG  (cytosol)

14. 2,3-bisphospho-D-glycerate 2-phosphohydrolase (rxn01104_c0), EC 5.4.2.11
   H2O + DPG => Phosphate + 2 H+ + 3-Phosphoglycerate  (cytosol)

15. 2-Phospho-D-glycerate 2,3-phosphomutase (rxn01106_c0), EC 5.4.2.12
   2-Phospho-D-glycerate <=> 3-Phosphoglycerate  (cytosol)
   Genes: APHX01000049_1_21

16. CTP:Sedoheptulose 7-phosphate 1-phosphotransferase (rxn01346_c0), EC 2.7.1.11
   CTP + Sedoheptulose7-phosphate => H+ + CDP + Sedoheptulose 1,7-bisphosphate  (cytosol)

17. CTP:D-Tagatose 6-phosphate 1-phosphotransferase (rxn02315_c0), EC 2.7.1.11
   CTP + D-Tagatose 6-phosphate => H+ + CDP + D-Tagatose 1,6-biphosphate  (cytosol)

18. CTP:D-fructose-6-phosphate 1-phosphotransferase (rxn15063_c0), EC 2.7.1.11
   CTP + 6-O-phosphonato-beta-D-fructofuranose => H+ + CDP + 1,6-di-O-phosphonato-beta-D-fructofuranose  (cytosol)

19. UTP:pyruvate 2-O-phosphotransferase (rxn00460_c0), EC 2.7.1.40
   H+ + UDP + Phosphoenolpyruvate => Pyruvate + UTP  (cytosol)
   Genes: APHX01000015_1_1 or APHX01000095_1_1

20. UTP:D-fructose-6-phosphate 1-phosphotransferase (rxn00556_c0), EC 2.7.1.11
   UTP + D-fructose-6-phosphate => H+ + UDP + D-fructose-1,6-bisphosphate  (cytosol)

21. UTP:Sedoheptulose 7-phosphate 1-phosphotransferase (rxn01347_c0), EC 2.7.1.11
   UTP + Sedoheptulose7-phosphate => H+ + UDP + Sedoheptulose 1,7-bisphosphate  (cytosol)

22. UTP:D-Tagatose 6-phosphate 1-phosphotransferase (rxn02316_c0), EC 2.7.1.11
   UTP + D-Tagatose 6-phosphate => H+ + UDP + D-Tagatose 1,6-biphosphate  (cytosol)

23. UTP:D-fructose-6-phosphate 1-phosphotransferase (rxn15065_c0), EC 2.7.1.11
   UTP + 6-O-phosphonato-beta-D-fructofuranose => H+ + UDP + 1,6-di-O-phosphonato-beta-D-fructofuranose  (cytosol)

24. ITP:pyruvate 2-O-phosphotransferase (rxn00517_c0), EC 2.7.1.40
   H+ + Phosphoenolpyruvate + IDP => Pyruvate + ITP  (cytosol)
   Genes: APHX01000015_1_1 or APHX01000095_1_1

25. ITP:D-fructose-6-phosphate 1-phosphotransferase (rxn00557_c0), EC 2.7.1.11
   ITP + D-fructose-6-phosphate => H+ + IDP + D-fructose-1,6-bisphosphate  (cytosol)

26. ITP:Sedoheptulose 7-phosphate 1-phosphotransferase (rxn01348_c0), EC 2.7.1.11
   ITP + Sedoheptulose7-phosphate => H+ + IDP + Sedoheptulose 1,7-bisphosphate  (cytosol)

27. ITP:D-Tagatose 6-phosphate 1-phosphotransferase (rxn02317_c0), EC 2.7.1.11
   ITP + D-Tagatose 6-phosphate => H+ + IDP + D-Tagatose 1,6-biphosphate  (cytosol)

28. ITP:D-fructose-6-phosphate 1-phosphotransferase (rxn15066_c0), EC 2.7.1.11
   ITP + 6-O-phosphonato-beta-D-fructofuranose => H+ + IDP + 1,6-di-O-phosphonato-beta-D-fructofuranose  (cytosol)

29. dATP:pyruvate 2-O-phosphotransferase (rxn00840_c0), EC 2.7.1.40
   H+ + Phosphoenolpyruvate + dADP => Pyruvate + dATP  (cytosol)
   Genes: APHX01000015_1_1 or APHX01000095_1_1

30. dGTP:pyruvate 2-O-phosphotransferase (rxn01354_c0), EC 2.7.1.40
   H+ + Phosphoenolpyruvate + dGDP => Pyruvate + dGTP  (cytosol)
   Genes: APHX01000015_1_1 or APHX01000095_1_1

31. NTP:pyruvate O2-phosphotransferase (rxn01667_c0), EC 2.7.1.40
   H+ + Phosphoenolpyruvate + NDP => Pyruvate + NTP  (cytosol)
   Genes: APHX01000015_1_1 or APHX01000095_1_1

32. D-glucose-6-phosphate aldose-ketose-isomerase (rxn00558_c0), EC 5.3.1.9
   D-glucose-6-phosphate <=> D-fructose-6-phosphate  (cytosol)
   Genes: APHX01000078_1_6 or APHX01000088_1_22

33. ATP:D-fructose-6-phosphate 1-phosphotransferase (rxn00545_c0), EC 2.7.1.11
   ATP + D-fructose-6-phosphate => H+ + ADP + D-fructose-1,6-bisphosphate  (cytosol)

34. beta-D-Glucose 6-phosphate ketol-isomerase (rxn02380_c0), EC 5.3.1.9
   beta-D-Glucose 6-phosphate <=> D-fructose-6-phosphate  (cytosol)
   Genes: APHX01000078_1_6 or APHX01000088_1_22

35. ATP:Sedoheptulose 7-phosphate 1-phosphotransferase (rxn01343_c0), EC 2.7.1.11
   ATP + Sedoheptulose7-phosphate => H+ + ADP + Sedoheptulose 1,7-bisphosphate  (cytosol)

36. alpha-D-Glucose 6-phosphate ketol-isomerase (rxn01977_c0), EC 5.3.1.9
   D-glucose-6-phosphate <=> beta-D-Glucose 6-phosphate  (cytosol)
   Genes: APHX01000078_1_6 or APHX01000088_1_22

37. ATP:D-tagatose-6-phosphate 1-phosphotransferase (rxn02314_c0), EC 2.7.1.56
   ATP + D-Tagatose 6-phosphate => H+ + ADP + D-Tagatose 1,6-biphosphate  (cytosol)

38. 3-Phospho-D-erythronate hydro-lyase (rxn02936_c0), EC 4.2.1.11
   3-Phospho-D-erythronate <=> H2O + Phosphoenol-4-deoxy-3-tetrulosonate  (cytosol)
   Genes: APHX01000005_1_33

39. alpha-D-Glucose 6-phosphate ketol-isomerase (rxn15364_c0), EC 5.3.1.9
   6-O-phosphonato-alpha-D-glucopyranose <=> 6-O-phosphonato-beta-D-fructofuranose  (cytosol)
   Genes: APHX01000078_1_6 or APHX01000088_1_22

40. ATP:D-fructose-6-phosphate 1-phosphotransferase (rxn15493_c0), EC 2.7.1.11
   ATP + 6-O-phosphonato-beta-D-fructofuranose => H+ + ADP + 1,6-di-O-phosphonato-beta-D-fructofuranose  (cytosol)